Glycerophospholipid metabolism in Christensenella minuta
Subsystem of 626937.0 (lanl/friendlyNets), a genome-scale metabolic model of Christensenella minuta. It holds 5 reactions and 3 genes.
The model file names no subsystems; reactions are grouped by the subsystem or pathway that their identifiers have in BiGG, VMH, KEGG or MetaCyc, so a group may be only a fragment of its pathway.

1. sn-Glycero-3-phosphocholine glycerophosphohydrolase (rxn00758_c0), EC 3.1.4.2, 3.1.4.46
   Glycerophosphocholine + H2O → Choline + H+ + Glycerol-3-phosphate  (cytosol)
   Genes: B1H56_RS04815 or B1H56_RS14150

2. sn-Glycerol-3-phosphate:NADP+ 2-oxidoreductase (rxn00612_c0), EC 1.1.1.94
   NADP + Glycerol-3-phosphate ⇌ Glycerone-phosphate + NADPH + H+  (cytosol)
   Genes: B1H56_RS11865

3. sn-Glycerol-3-phosphate:NAD+ 2-oxidoreductase (rxn00611_c0), EC 1.1.1.8, 1.1.1.94
   NAD + Glycerol-3-phosphate ⇌ NADH + H+ + Glycerone-phosphate  (cytosol)
   Genes: B1H56_RS11865

4. CTP:sn-glycerol-3-phosphate cytidylyltransferase (rxn00621_c0), EC 2.7.7.39
   CTP + Glycerol-3-phosphate → PPi + CDPglycerol  (cytosol)

5. sn-Glycero-3-phosphoethanolamine glycerophosphohydrolase (rxn01073_c0), EC 3.1.4.2, 3.1.4.46
   H2O + Glycerophosphoethanolamine → Aminoethanol + H+ + Glycerol-3-phosphate  (cytosol)
   Genes: B1H56_RS04815 or B1H56_RS14150

Genes: B1H56_RS11865, B1H56_RS04815, B1H56_RS14150